Exchange and demand reactions in an organism or community that the file does not name
Subsystem of lane121s003972_shovill (franciscozorrilla/soil_auxo), a genome-scale metabolic model of an organism or community that the file does not name. It holds 217 reactions.

Boundary reactions, cytosol, leaves the system: P-Cresol; S-Adenosyl-4-methylthio-2-oxobutanoate; Heme O C49H56FeN4O5; 4-hydroxy-5-methyl-3(2H)-furanone; Lipoate (protein bound); Molybdate; Siroheme.
Boundary reactions, extracellular space, both ways: 1,5-Diaminopentane; 2,5-diketo-D-gluconate; 2-Dehydro-3-deoxy-D-gluconate; 2-Dehydro-D-gluconate; 2 Hydroxymethyl phenol; 2-Phosphoglycolate; 3 AMP; 3 CMP; 3-Methylbutanoic acid; 3 UMP; 4-Aminobutanoate; 4-Hydroxy-benzyl alcohol; 4-Hydroxybenzaldehyde; 4-Hydroxybenzoate; 4-Hydroxyphenylacetate; 5-Dehydro-D-gluconate; 5'-deoxyribose; L-alanine-D-glutamate-meso-2,6-diaminoheptanedioate; L-alanine-L-glutamate; Alpha L Arabinan; L-Cysteate; Acetate; Acetaldehyde; N-Acetyl-D-glucosamine; R Acetoin; Adenosine; Agmatine; 2-Oxoglutarate; Beta-Alanine; Ala L asp L; Ala L glu L; D-Alanine; L-Alanine; D-Alanyl-D-alanine; N-Acetyl-D-glucosamine(anhydrous)N-Acetylmuramic acid; L-Arabinose; Arbutin; L-Arginine; L-Asparagine; Arsenite; Arsenate; Biotin; Butyrate (n-C4:0); Butanesulfonate; Butanesulfonate; Benzoate; Calcium; Cellulose (n=4 repeating units); Cellulose (n=6 repeating units); Cellobiose; Cys Gly; Methanethiol; Choline; Choline sulfate; Citrate; Chloride; CO2; Co2+; L-Carnitine; Cytosine; Crotonobetaine; Copper; Cu+; Hydrogen cyanide; L-Cysteine; Cytidine; Deoxyadenosine; Deoxycytidine; Dextrin; Deoxyguanosine; Diacetyl; Deoxyinosine; Deoxyribose; Deoxyuridine; Ethanolamine; Ethanesulfonate; Ethanesulfonate; Ethanol; Fe2+; Iron (Fe3+); Fe(III)dicitrate; Ferrypyoverdine P putida KT2440 specific; Folate; Formate; D-Fructose; Fructoselysine; Fumarate; Sn-Glycero-3-phosphocholine; D-Galactose; D Galactarate; Galactitol; D-Galacturonate; D-Glucosamine; D-Glucose; D Gluconate; D-Glucarate; D-Glucuronate; L-Glutamine; L-Glutamate; Gly asn L; Gly asp L; Glycine; Gly glu L; Gly pro L C7H12N2O3; Glycine betaine; Glycerol 3-phosphate; Glycerol; Glycolate; Guanosine; Oxidized glutathione; Reduced glutathione; Guanine; Hydrogen; Hydrogen peroxide; H2O; Hydrogen sulfide; H+; Hexanesulfonate; L-Histidine; L-Homoserine; Hydroquinone; Hypoxanthine; Isocitrate; L-Isoleucine; Myo-Inositol; Inosine; Isethionic acid; Isethionate; Potassium; L-Lactate; Lactose; L-Leucine; Lipoate; L-Lysine; Alpha Methyl D glucoside; D-Malate; L-Malate; Maltose; Maltoheptaose; D-Mannose; Beta Methylglucoside; Methanol; Met L ala L C8H16N2O3S; D-Methionine; L-Methionine; L methionine R oxide; L Methionine S oxide; Magnesium; S-Methyl-L-methionine; Manganese.
Boundary reactions, extracellular space, both ways: D-Mannitol; Molybdate; Methanesulfonate; Ammonium; Nitrite; Nitrate; Nitric oxide; O2; L Ornithine; Oxalate; L-Phenylalanine; Phosphate; Pimelate; (R)-Pantothenate; Propionate (n-C3:0); Propanoyl phosphate; 1-Propanol; L-Proline; Putrescine; Pyoverdine P putida specific; Pyruvate; Raffinose; D-Ribose; Riboflavin C17H20N4O6; L-Rhamnose; Sulfur; Salmochelin-S4; Salmochelin-S4-Fe-III; Salicin; D-Sorbitol; D-Serine; L-Serine; Sulfite; Sulfate; Spermidine; Starch; Succinate; Sucrose; Sulfoacetate; Sulfoacetate; L-tartrate; Taurine; Thiocyanate; Thiamin; L-Threonine; Thymidine; Trimethylamine; Toluene; Trehalose; L-Tryptophan; Thiosulfate; L-Tyrosine; Uracil; Urate; Uridine; L-Valine; Xanthine; Xanthosine; D-Xylose; Zinc.